Arginine and proline metabolism in an organism or community that the file does not name
Subsystem of Mycoplasma_L_sp__MAG_03__testmultiplegenomes_RAST_fbamodel_SEED_model (TheMEMOLab/SalmonMicrobialGenomeAtlas_SMGA), a genome-scale metabolic model of an organism or community that the file does not name. It holds 3 reactions and 5 genes.
The model file names no subsystems; reactions are grouped by the subsystem or pathway that their identifiers have in BiGG, VMH, KEGG or MetaCyc, so a group may be only a fragment of its pathway.

reaction | equation | compartment | EC | gene rule | PMID
L-glutamate 5-semialdehyde dehydratase (spontaneous) | L-Glutamate5-semialdehyde → H2O + H+ + 1-Pyrroline-5-carboxylate | cytosol_0 | - | unknown gene | -
L-Arginine iminohydrolase | H2O + L-Arginine → NH3 + Citrulline | cytosol_0 | 3.5.3.6 | Mycoplasma_L_sp._MAG_03__testmultiplegenomes.RAST.CDS.1550 or Mycoplasma_L_sp._MAG_03__testmultiplegenomes.RAST.CDS.1553 or Mycoplasma_L_sp._MAG_03__testmultiplegenomes.RAST.CDS.1551 | -
Carbamoyl-phosphate:L-ornithine carbamoyltransferase | Ornithine + Carbamoylphosphate → Phosphate + H+ + Citrulline | cytosol_0 | 2.1.3.3 | Mycoplasma_L_sp._MAG_03__testmultiplegenomes.RAST.CDS.1426 or Mycoplasma_L_sp._MAG_03__testmultiplegenomes.RAST.CDS.1424 | -

Genes: Mycoplasma_L_sp._MAG_03__testmultiplegenomes.RAST.CDS.1550, Mycoplasma_L_sp._MAG_03__testmultiplegenomes.RAST.CDS.1553, Mycoplasma_L_sp._MAG_03__testmultiplegenomes.RAST.CDS.1551, Mycoplasma_L_sp._MAG_03__testmultiplegenomes.RAST.CDS.1426, Mycoplasma_L_sp._MAG_03__testmultiplegenomes.RAST.CDS.1424